One subsystem of Path2Models BMID000000140374, a genome-scale metabolic model of Pantoea ananatis (strain LMG 20103): 33 reactions and 13 genes.
The model assigns no subsystems; reactions are grouped by the KEGG pathway of their KEGG reaction, so a group may be only a fragment of its pathway. Arrows are two-way because the pipeline did not curate directions.

- H(+) + palmitoyl-CoA + FAD ⇌ H(+) + FADH2 + (E)-hexadec-2-enoyl-CoA in the intracellular. Palmitoyl-CoA:oxygen 2-oxidoreductase (EC 1.3.3.6, 1.3.8.7, 1.3.8.8, 1.3.8.9, 1.3.99.-, 1.3.99.13, 1.3.99.3), encoded by PANA_0876.
- H2O + (E)-hexadec-2-enoyl-CoA ⇌ (S)-3-hydroxypalmitoyl-CoA in the intracellular. (S)-3-Hydroxyhexadecanoyl-CoA hydro-lyase (EC 4.2.1.17, 4.2.1.74), encoded by PANA_0201 or PANA_2693.
- H(+) + NADH(2-) + 3-oxopalmitoyl-CoA(4-) ⇌ NAD(+) + (S)-3-hydroxypalmitoyl-CoA in the intracellular. (S)-3-Hydroxyhexadecanoyl-CoA:NAD+ oxidoreductase (EC 1.1.1.211, 1.1.1.35), encoded by PANA_0201 or PANA_2693.
- H(+) + NADH(2-) + acetoacetyl-CoA(4-) ⇌ (S)-3-hydroxybutanoyl-CoA(4-) + NAD(+) in the intracellular. (S)-3-Hydroxybutanoyl-CoA:NAD+ oxidoreductase (EC 1.1.1.157, 1.1.1.211, 1.1.1.35), encoded by PANA_0201 or PANA_2693.
- H2O + crotonoyl-CoA(4-) ⇌ (S)-3-hydroxybutanoyl-CoA(4-) in the intracellular. (S)-3-Hydroxybutanoyl-CoA hydro-lyase (EC 4.2.1.-, 4.2.1.116, 4.2.1.17, 4.2.1.55), encoded by PANA_0201 or PANA_2693.
- (R)-3-hydroxybutanoyl-CoA(4-) ⇌ (S)-3-hydroxybutanoyl-CoA(4-) in the intracellular. (S)-3-Hydroxybutanoyl-CoA 3-epimerase (EC 5.1.2.3), encoded by PANA_0201 or PANA_2693.
- H(+) + NADH(2-) + 3-oxohexanoyl-CoA ⇌ (S)-3-hydroxyhexanoyl-CoA + NAD(+) in the intracellular. (S)-hydroxyhexanoyl-CoA:NAD+ oxidoreductase (EC 1.1.1.211, 1.1.1.35), encoded by PANA_0201 or PANA_2693.
- H2O + trans-hex-2-enoyl-CoA ⇌ (S)-3-hydroxyhexanoyl-CoA in the intracellular. (S)-Hydroxyhexanoyl-CoA hydro-lyase (EC 4.2.1.-, 4.2.1.17, 4.2.1.74), encoded by PANA_0201 or PANA_2693.
- H(+) + NADH(2-) + 3-oxooctanoyl-CoA ⇌ (S)-3-hydroxyoctanoyl-CoA + NAD(+) in the intracellular. (S)-hydroxyoctanoyl-CoA:NAD+ oxidoreductase (EC 1.1.1.211, 1.1.1.35), encoded by PANA_0201 or PANA_2693.
- H2O + trans-oct-2-enoyl-CoA ⇌ (S)-3-hydroxyoctanoyl-CoA in the intracellular. (S)-Hydroxyoctanoyl-CoA hydro-lyase (EC 4.2.1.17, 4.2.1.74), encoded by PANA_0201 or PANA_2693.
- H(+) + NADH(2-) + 3-oxodecanoyl-CoA ⇌ (S)-3-hydroxydecanoyl-CoA + NAD(+) in the intracellular. (S)-hydroxydecanoyl-CoA:NAD+ oxidoreductase (EC 1.1.1.211, 1.1.1.35), encoded by PANA_0201 or PANA_2693.
- H2O + trans-dec-2-enoyl-CoA ⇌ (S)-3-hydroxydecanoyl-CoA in the intracellular. (S)-Hydroxydecanoyl-CoA hydro-lyase (EC 4.2.1.17, 4.2.1.74), encoded by PANA_0201 or PANA_2693.
- H(+) + NADH(2-) + 3-oxolauroyl-CoA ⇌ (S)-3-hydroxylauroyl-CoA + NAD(+) in the intracellular. (S)-3-hydroxydodecanoyl-CoA:NAD+ oxidoreductase (EC 1.1.1.211, 1.1.1.35), encoded by PANA_0201 or PANA_2693.
- H2O + trans-dodec-2-enoyl-CoA(4-) ⇌ (S)-3-hydroxylauroyl-CoA in the intracellular. (S)-3-Hydroxydodecanoyl-CoA hydro-lyase (EC 4.2.1.17, 4.2.1.74), encoded by PANA_0201 or PANA_2693.
- H(+) + NADH(2-) + aldehyde ⇌ NAD(+) + a primary alcohol in the intracellular. primary_alcohol:NAD+ oxidoreductase (EC 1.1.1.1, 1.1.1.71), encoded by PANA_0985 or PANA_2089 or PANA_2547 or PANA_3008.
- H(+) + NADH(2-) + 3-oxotetradecanoyl-CoA ⇌ (S)-3-hydroxytetradecanoyl-CoA + NAD(+) in the intracellular. (S)-3-Hydroxytetradecanoyl-CoA:NAD+ oxidoreductase (EC 1.1.1.211, 1.1.1.35), encoded by PANA_0201 or PANA_2693.
- H2O + trans-tetradec-2-enoyl-CoA ⇌ (S)-3-hydroxytetradecanoyl-CoA in the intracellular. (S)-3-Hydroxytetradecanoyl-CoA hydro-lyase (EC 4.2.1.17, 4.2.1.74), encoded by PANA_0201 or PANA_2693.
- H2O + aldehyde + NAD(+) ⇌ 2 H(+) + NADH(2-) + fatty acid anion in the intracellular. Aldehyde:NAD+ oxidoreductase (EC 1.2.1.3, 1.2.1.5), encoded by PANA_0984 or PANA_1562.
- H(+) + FADH2 + trans-dec-2-enoyl-CoA ⇌ H(+) + decanoyl-CoA + FAD in the intracellular. Decanoyl-CoA:(acceptor) 2,3-oxidoreductase (EC 1.3.3.6, 1.3.8.7, 1.3.8.8, 1.3.99.-, 1.3.99.13, 1.3.99.3), encoded by PANA_0876.
- CoA + 3-oxolauroyl-CoA ⇌ acetyl-CoA(4-) + decanoyl-CoA in the intracellular. Decanoyl-CoA:acetyl-CoA C-acyltransferase (EC 2.3.1.155, 2.3.1.16, 2.3.1.9), encoded by PANA_0200 or PANA_2694.
- CoA + 3-oxohexanoyl-CoA ⇌ acetyl-CoA(4-) + butanoyl-CoA in the intracellular. butanoyl-CoA:acetyl-CoA C-butanoyltransferase (EC 2.3.1.155, 2.3.1.16, 2.3.1.9), encoded by PANA_0200 or PANA_2694.
- CoA + 3-oxooctanoyl-CoA ⇌ acetyl-CoA(4-) + hexanoyl-CoA in the intracellular. Hexanoyl-CoA:acetyl-CoA C-acyltransferase (EC 2.3.1.155, 2.3.1.16, 2.3.1.9), encoded by PANA_0200 or PANA_2694.
- CoA + 3-oxodecanoyl-CoA ⇌ acetyl-CoA(4-) + octanoyl-CoA(4-) in the intracellular. Octanoyl-CoA:acetyl-CoA C-acyltransferase (EC 2.3.1.155, 2.3.1.16, 2.3.1.9), encoded by PANA_0200 or PANA_2694.
- CoA + 3-oxotetradecanoyl-CoA ⇌ acetyl-CoA(4-) + lauroyl-CoA(4-) in the intracellular. Lauroyl-CoA:acetyl-CoA C-acyltransferase (EC 2.3.1.155, 2.3.1.16, 2.3.1.9), encoded by PANA_0200 or PANA_2694.
- CoA + 3-oxopalmitoyl-CoA(4-) ⇌ acetyl-CoA(4-) + myristoyl-CoA(4-) in the intracellular. myristoyl-CoA:acetylCoA C-myristoyltransferase (EC 2.3.1.155, 2.3.1.16, 2.3.1.9), encoded by PANA_0200 or PANA_2694.
- H(+) + myristoyl-CoA(4-) + FAD ⇌ H(+) + FADH2 + trans-tetradec-2-enoyl-CoA in the intracellular. Tetradecanoyl-CoA:(acceptor) 2,3-oxidoreductase (EC 1.3.3.6, 1.3.8.7, 1.3.8.8, 1.3.8.9, 1.3.99.-, 1.3.99.13, 1.3.99.3), encoded by PANA_0876.
- H(+) + lauroyl-CoA(4-) + FAD ⇌ H(+) + FADH2 + trans-dodec-2-enoyl-CoA(4-) in the intracellular. Lauroyl-CoA:(acceptor) 2,3-oxidoreductase (EC 1.3.3.6, 1.3.8.7, 1.3.8.8, 1.3.99.-, 1.3.99.13, 1.3.99.3), encoded by PANA_0876.
- H(+) + octanoyl-CoA(4-) + FAD ⇌ H(+) + FADH2 + trans-oct-2-enoyl-CoA in the intracellular. Octanoyl-CoA:oxygen 2-oxidoreductase (EC 1.3.3.6, 1.3.8.7, 1.3.8.8, 1.3.99.-, 1.3.99.13, 1.3.99.3), encoded by PANA_0876.
- H(+) + FADH2 + trans-hex-2-enoyl-CoA ⇌ H(+) + hexanoyl-CoA + FAD in the intracellular. Hexanoyl-CoA:(acceptor) 2,3-oxidoreductase (EC 1.3.3.6, 1.3.8.1, 1.3.8.7, 1.3.8.8, 1.3.99.-, 1.3.99.13, 1.3.99.2, 1.3.99.3), encoded by PANA_0876.
- H(+) + crotonoyl-CoA(4-) + FADH2 ⇌ H(+) + butanoyl-CoA + FAD in the intracellular. Butanoyl-CoA:oxygen 2-oxidoreductase (EC 1.3.3.6, 1.3.8.1, 1.3.8.7, 1.3.99.-, 1.3.99.2, 1.3.99.3), encoded by PANA_0876.
- ATP + oleate + holo-[acyl-carrier protein] ⇌ diphosphate(3-) + AMP + acyl-[acyl-carrier protein] in the intracellular. Long-chain-fatty-acid:[acyl-carrier-protein] ligase (AMP-forming) (EC 6.2.1.20), encoded by PANA_0483.
- diphosphate(3-) + AMP + palmitoyl-CoA ⇌ palmitate + CoA + ATP in the intracellular. Palmitate:CoA ligase (AMP-forming) (EC 6.2.1.12, 6.2.1.3), encoded by PANA_2133.
- trans,cis-Lauro-2,6-dienoyl-CoA ⇌ cis,cis-3,6-Dodecadienoyl-CoA in the intracellular. cis,cis-3,6-Dodecadienoyl-CoA delta3-cis-delta2-trans-isomerase (EC 5.3.3.8), encoded by PANA_0201 or PANA_2693.

Subsystem: Fatty acid degradation